Starch and sucrose metabolism in Staphylococcus aureus M1068
Subsystem of AGORA2 Staphylococcus aureus M1068, a genome-scale metabolic model of Staphylococcus aureus M1068, version 2.01. It holds 5 reactions and 3 genes.

1. beta-fructofuranosidase, EC 3.2.1.26
   H2O + Sucrose 6-phosphate => D-Fructose + D-Glucose 6-phosphate  (cytosol)

2. Alpha-Glucosidase, EC 3.2.1.20
   H2O + Maltose => 2 D-glucose  (cytosol)
   Genes: WW1_RS10965

3. maltose-6-phosphate hydrolase, EC 3.2.1.122
   H2O + Maltose 6-phosphate => D-Glucose 6-phosphate + D-glucose  (cytosol)

4. maltose O-acetyltransferase, EC 2.3.1.79
   Acetyl-CoA + Maltose <=> Acetyl-maltose + CoA  (cytosol)
   Genes: WW1_RS16485

5. trehalose-6-phosphate hydrolase, EC 3.2.1.93
   H2O + alpha,alpha-Trehalose 6-phosphate => D-Glucose 6-phosphate + D-glucose  (cytosol)
   Genes: WW1_RS05990